GCF_002393265.1 (allons42/eBiota): Purine and Pyrimidine Biosynthesis
Organism: an organism or community that the file does not name
21 reactions and 20 genes.
The model file names no subsystems; reactions are grouped by the subsystem or pathway that their identifiers have in BiGG, VMH, KEGG or MetaCyc, so a group may be only a fragment of its pathway.

1. Phosphoribosylaminoimidazole carboxylase (AIRC2), EC 6.3.4.18
   5-amino-1-(5-phospho-D-ribosyl)imidazole + ATP + Bicarbonate => 5-phosphoribosyl-5-carboxyaminoimidazole + ADP + H+ + Phosphate  (cytosol)
   Genes: WP_015509893.1

2. Phosphoribosylaminoimidazole carboxylase (mutase rxn) (AIRC3), EC 5.4.99.18
   5-amino-1-(5-phospho-D-ribosyl)imidazole-4-carboxylate <=> 5-phosphoribosyl-5-carboxyaminoimidazole  (cytosol)

3. Aspartate carbamoyltransferase (ASPCT), EC 2.1.3.2
   L-Aspartate + Carbamoyl phosphate => N-Carbamoyl-L-aspartate + H+ + Phosphate  (cytosol)
   Genes: WP_096742686.1

4. Dihydroorotase (DHORTS), EC 3.5.2.3
   (S)-Dihydroorotate + H2O <=> N-Carbamoyl-L-aspartate + H+  (cytosol)
   Genes: WP_096742687.1

5. CTP synthase (glutamine) (CTPS2), EC 6.3.4.2
   ATP + L-Glutamine + H2O + UTP => ADP + CTP + L-Glutamate + 2 H+ + Phosphate  (cytosol)
   Genes: WP_005228290.1

6. Dihydoorotic acid dehydrogenase  irreversible (DHORDi), EC 1.3.99.11
   (S)-Dihydroorotate + O2 => Hydrogen peroxide + Orotate  (cytosol)
   Genes: WP_096742639.1 or (WP_096742689.1 and WP_096742690.1)

7. Orotate phosphoribosyltransferase (ORPT), EC 2.4.2.10
   Orotidine 5'-phosphate + Diphosphate <=> Orotate + 5-Phospho-alpha-D-ribose 1-diphosphate  (cytosol)
   Genes: WP_096742691.1

8. Glutamine phosphoribosyldiphosphate amidotransferase (GLUPRT), EC 2.4.2.14
   L-Glutamine + H2O + 5-Phospho-alpha-D-ribose 1-diphosphate => L-Glutamate + Diphosphate + 5-Phospho-beta-D-ribosylamine  (cytosol)
   Genes: WP_010749590.1

9. Phosphoribosylglycinamide synthase (PRAGSr), EC 6.3.4.13
   ATP + Glycine + 5-Phospho-beta-D-ribosylamine <=> ADP + N1-(5-Phospho-D-ribosyl)glycinamide + H+ + Phosphate  (cytosol)
   Genes: WP_096742579.1

10. Phosphoribosylglycinamide formyltransferase (GARFT), EC 2.1.2.2
   10-Formyltetrahydrofolate + N1-(5-Phospho-D-ribosyl)glycinamide <=> N2-Formyl-N1-(5-phospho-D-ribosyl)glycinamide + H+ + 5,6,7,8-Tetrahydrofolate  (cytosol)
   Genes: WP_081118542.1

11. Phosphoribosylaminoimidazolecarboxamide formyltransferase (AICART), EC 2.1.2.3
   10-Formyltetrahydrofolate + 5-Amino-1-(5-Phospho-D-ribosyl)imidazole-4-carboxamide <=> 5-Formamido-1-(5-phospho-D-ribosyl)imidazole-4-carboxamide + 5,6,7,8-Tetrahydrofolate  (cytosol)
   Genes: WP_077453792.1

12. Orotidine-5'-phosphate decarboxylase (OMPDC), EC 4.1.1.23
   H+ + Orotidine 5'-phosphate => CO2 + UMP  (cytosol)
   Genes: WP_077453388.1

13. Phosphoribosylaminoimidazolesuccinocarboxamide synthase (PRASCSi), EC 6.3.2.6
   5-amino-1-(5-phospho-D-ribosyl)imidazole-4-carboxylate + L-Aspartate + ATP => (S)-2-[5-Amino-1-(5-phospho-D-ribosyl)imidazole-4-carboxamido]succinate + ADP + H+ + Phosphate  (cytosol)
   Genes: WP_081116641.1

14. Adenylosuccinate lyase (ADSL2r), EC 4.3.2.2
   (S)-2-[5-Amino-1-(5-phospho-D-ribosyl)imidazole-4-carboxamido]succinate <=> 5-Amino-1-(5-Phospho-D-ribosyl)imidazole-4-carboxamide + Fumarate  (cytosol)
   Genes: WP_096742575.1

15. Adenylsuccinate lyase (ADSL1r), EC 4.3.2.2
   N6-(1,2-Dicarboxyethyl)-AMP <=> AMP + Fumarate  (cytosol)
   Genes: WP_096742575.1

16. Fumarate dependent DHORD (DHORDfum), EC 1.3.98.1
   (S)-Dihydroorotate + Fumarate => Orotate + Succinate  (cytosol)
   Genes: WP_096742639.1

17. Adenylosuccinate synthase (ADSS), EC 6.3.4.4
   L-Aspartate + GTP + IMP => N6-(1,2-Dicarboxyethyl)-AMP + GDP + 2 H+ + Phosphate  (cytosol)
   Genes: WP_005226376.1

18. Guanylate kinase  GMPdATP (GK2), EC 2.7.4.8
   DATP + GMP <=> DADP + GDP  (cytosol)
   Genes: WP_005230308.1

19. GMP reductase (GMPR), EC 1.7.1.7
   GMP + 2 H+ + NADPH => IMP + NADP+ + Ammonium  (cytosol)
   Genes: WP_005230038.1

20. IMP dehydrogenase (IMPD), EC 1.1.1.205
   H2O + IMP + NAD+ => H+ + NADH + Xanthosine 5'-phosphate  (cytosol)
   Genes: WP_074535545.1

21. GMP synthase (GMPS2), EC 6.3.5.2
   ATP + L-Glutamine + H2O + Xanthosine 5'-phosphate => AMP + L-Glutamate + GMP + 2 H+ + Diphosphate  (cytosol)
   Genes: WP_074934454.1